One subsystem of AGORA2 Helicobacter pylori 98 10, a genome-scale metabolic model of Helicobacter pylori 98 10, version 2.01: 13 reactions and 21 genes.
Reactions are grouped by the subsystem they have in other AGORA2 strains.

reaction | equation | compartment | EC | gene rule | PMID
Acetyl Coenzyme A C-Acetyltransferase | 2 Acetyl-CoA ⇌ Acetoacetyl-CoA + Coenzyme A | cytoplasm | 2.3.1.9 | HP9810_RS04295 or HP9810_RS04295 or WP_001006950.1 | -
2-Aminomuconate Reductase | 2-aminomuconate(2-) + Water + proton + Nicotinamide adenine dinucleotide phosphate - reduced → 2-oxoadipate(2-) + Nicotinamide adenine dinucleotide phosphate + Ammonium | cytoplasm | 1.5.1.- | WP_001169362.1 | -
anthranilate synthase | chorismate + L-glutamine → anthranilate + L-glutamate + proton + Pyruvate | cytoplasm | 4.1.3.27 | 544405.3.367_2.peg or 544405.3.368_1.peg | -
anthranilate phosphoribosyltransferase | anthranilate + 5-Phospho-alpha-D-ribose 1-diphosphate → Diphosphate + N-(5-Phospho-D-ribosyl)anthranilate | cytoplasm | 2.4.2.18 | 544405.3.366_5.peg | -
phosphoribosylanthranilate isomerase | N-(5-Phospho-D-ribosyl)anthranilate ⇌ 1-(2-Carboxyphenylamino)-1-deoxy-D-ribulose 5-phosphate | cytoplasm | 5.3.1.24 | 544405.3.364_9_6.peg or 544405.3.365_9_6.peg | -
indole-3-glycerol-phosphate synthase | 1-(2-Carboxyphenylamino)-1-deoxy-D-ribulose 5-phosphate + proton → C-(3-Indolyl)-glycerol 3-phosphate + Carbon dioxide + Water | cytoplasm | 4.1.1.48 | 544405.3.364_9_6.peg or 544405.3.365_9_6.peg | -
tryptophan synthase (indoleglycerol phosphate) | C-(3-Indolyl)-glycerol 3-phosphate + L-serine → Glyceraldehyde 3-phosphate + Water + L-tryptophan | cytoplasm | 4.2.1.20 | 544405.3.362_10.peg or 544405.3.363_11.peg | -
(1S,2R)-1-C-(indol-3-yl)glycerol 3-phosphate | C-(3-Indolyl)-glycerol 3-phosphate ⇌ Glyceraldehyde 3-phosphate + Indole | cytoplasm | 4.2.1.20 | (HP9810_RS03880 and HP9810_RS03885) or HP9810_RS06860 | -
tryptophan synthase (indole) | Indole + L-serine → Water + L-tryptophan | cytoplasm | 4.2.1.122, 4.2.1.20 | (HP9810_RS03880 and HP9810_RS03885) or HP9810_RS06860 | -
anthranilate synthase 2 | chorismate + Ammonium → anthranilate + Water + proton + Pyruvate | cytoplasm | 4.1.3.27 | HP9810_RS03900 and HP9810_RS03905 | -
5-(2-Formylethyl)-4,6-dihydroxypicolinate: NADP+ Oxidoreductase | 5-(beta-Formylethyl)-4,6-dihydroxypicolinate + Water + Nicotinamide adenine dinucleotide phosphate ⇌ 5-(beta-Carboxyethyl)-4,6-dihydroxypicolinate + 2 proton + Nicotinamide adenine dinucleotide phosphate - reduced | cytoplasm | - | HP9810_RS06355 or WP_000860942.1 | -
5-(2-Formylethyl)-4,6-dihydroxypicolinate: NAD+ Oxidoreductase | 5-(beta-Formylethyl)-4,6-dihydroxypicolinate + Water + Nicotinamide adenine dinucleotide ⇌ 5-(beta-Carboxyethyl)-4,6-dihydroxypicolinate + 2 proton + Nicotinamide adenine dinucleotide - reduced | cytoplasm | - | WP_000860942.1 or HP9810_RS06355 | -
Catalase | 2 3-hydroxyanthranilate + 4 O2 → Cinnavalininate + 2 Hydrogen peroxide + 4 proton + 2 superoxide | cytoplasm | 1.11.1.6 | WP_000247401.1 or WP_000719547.1 or HP9810_RS08180 or HP9810_RS09370 | -

Subsystem: Tryptophan metabolism